A KEGG organism pathway
Organism: Xylella fastidiosa Hib4 (Prokaryotes > Bacteria > other Gammaproteobacteria > Xylella)
Projected from a reference pathway through KEGG orthologs, so not all of it need apply to this organism.

[Reaction sequence 1]
1) D-Fructose 6-phosphate <=> D-Mannose 6-phosphate. D-Mannose 6-phosphate <=> D-Fructose 6-phosphate (R00772, EC 5.3.1.8). Catalysed by mannose-1-phosphate guanylyltransferase / mannose-6-phosphate isomerase: cpsB (XFHB_01075).
2) D-Mannose 6-phosphate <=> D-Mannose 1-phosphate (R01818, EC 5.4.2.8). Catalysed by phosphomannomutase / phosphoglucomutase: XFHB_00615, XFHB_01080.
3) D-Mannose 1-phosphate => GDP-mannose. GTP + D-Mannose 1-phosphate <=> Diphosphate + GDP-mannose (R00885, EC 2.7.7.13). Catalysed by mannose-1-phosphate guanylyltransferase / mannose-6-phosphate isomerase: cpsB.

[Reaction sequence 2]
1) GDP-mannose => GDP-4-dehydro-6-deoxy-D-mannose. GDP-mannose <=> GDP-4-dehydro-6-deoxy-D-mannose + H2O (R00888, EC 4.2.1.47). Catalysed by GDPmannose 4,6-dehydratase: gmd (XFHB_02475).
2) GDP-4-dehydro-6-deoxy-D-mannose => GDP-6-deoxy-D-talose. GDP-6-deoxy-D-talose + NAD+ <=> GDP-4-dehydro-6-deoxy-D-mannose + NADH + H+ (R03396, EC 1.1.1.135). Catalysed by GDP-6-deoxy-D-talose 4-dehydrogenase: XFHB_02480. Alternatively: GDP-6-deoxy-D-talose + NADP+ <=> GDP-4-dehydro-6-deoxy-D-mannose + NADPH + H+ (R03398, EC 1.1.1.135). Catalysed by GDP-6-deoxy-D-talose 4-dehydrogenase: XFHB_02480.

[Further reactions]
  D-Fructose => D-Fructose 6-phosphate. ATP + D-Fructose <=> ADP + D-Fructose 6-phosphate (R00760, EC 2.7.1.4). Catalysed by fructokinase: XFHB_07320, XFHB_07855.
  D-Fructose 6-phosphate => D-Fructose 1,6-bisphosphate. ATP + D-Fructose 6-phosphate <=> ADP + D-Fructose 1,6-bisphosphate (R00756, EC 2.7.1.11). Catalysed by ATP-dependent phosphofructokinase / diphosphate-dependent phosphofructokinase: XFHB_01125.
  D-Fructose 6-phosphate <=> D-Fructose 1,6-bisphosphate. Diphosphate + D-Fructose 6-phosphate <=> Orthophosphate + D-Fructose 1,6-bisphosphate (R00764, EC 2.7.1.90). Catalysed by ATP-dependent phosphofructokinase / diphosphate-dependent phosphofructokinase: XFHB_01125.
  D-Fructose 1,6-bisphosphate <=> D-Glyceraldehyde 3-phosphate. D-Fructose 1,6-bisphosphate <=> Glycerone phosphate + D-Glyceraldehyde 3-phosphate (R01068, EC 4.1.2.13). Catalysed by fructose-bisphosphate aldolase, class I: XFHB_11185.
  D-Glyceraldehyde 3-phosphate <=> Glycerone phosphate (R01015, EC 5.3.1.1). Catalysed by triosephosphate isomerase (TIM): XFHB_01270.
  D-Fructose 1-phosphate <=> Glycerone phosphate + D-Glyceraldehyde (R02568, EC 4.1.2.13). Catalysed by fructose-bisphosphate aldolase, class I: XFHB_11185.
  D-Mannose => D-Mannose 6-phosphate. Protein N(pi)-phospho-L-histidine + D-Mannose <=> Protein histidine + D-Mannose 6-phosphate (R02630, EC 2.7.1.191). Catalysed by mannose PTS system EIIA component: XFHB_03925.

The pathway described above: Fructose and mannose metabolism - Xylella fastidiosa Hib4
KEGG pathway xfh00051
Class: Metabolism > Carbohydrate metabolism

[Modules complete in this genome]
  GDP-Man biosynthesis, Fru-6P => GDP-Man (M01000)
  GDP-6-deoxy-Tal biosynthesis, GDP-Man => GDP-6-deoxy-Tal (M01019)
